Cardiolipin Biosynthesis CL(13:0/i-16:0/i-16:0/a-25:0) (SMP0198158)

Organism: Homo sapiens
Category: Metabolite Pathway / Metabolic

Description:
Cardiolipin (CL) is an important component of the inner mitochondrial membrane where it constitutes about 20% of the total lipid composition. It is essential for the optimal function of numerous enzymes that are involved in mitochondrial energy metabolism (Wikipedia). Cardiolipin biosynthesis occurs mainly in the mitochondria, but there also exists an alternative synthesis route for CDP-diacylglycerol that takes place in the endoplasmic reticulum. This second route may supplement this pathway. All membrane-localized enzymes are coloured dark green in the image. First, dihydroxyacetone phosphate (or glycerone phosphate) from glycolysis is used by the cytosolic enzyme glycerol-3-phosphate dehydrogenase [NAD(+)] to synthesize sn-glycerol 3-phosphate. Second, the mitochondrial outer membrane enzyme glycerol-3-phosphate acyltransferase esterifies an acyl-group to the sn-1 position of sn-glycerol 3-phosphate to form 1-acyl-sn-glycerol 3-phosphate (lysophosphatidic acid or LPA). Third, the enzyme 1-acyl-sn-glycerol-3-phosphate acyltransferase converts LPA into phosphatidic acid (PA or 1,2-diacyl-sn-glycerol 3-phosphate) by esterifying an acyl-group to the sn-2 position of the glycerol backbone. PA is then transferred to the inner mitochondrial membrane to continue cardiolipin synthesis. Fourth, magnesium-dependent phosphatidate cytidylyltransferase catalyzes the conversion of PA into CDP-diacylglycerol. Fifth, CDP-diacylglycerol--glycerol-3-phosphate 3-phosphatidyltransferase synthesizes phosphatidylglycerophosphate (PGP). Sixth, phosphatidylglycerophosphatase and protein-tyrosine phosphatase dephosphorylates PGP to form phosphatidylglycerol (PG). Last, cardiolipin synthase catalyzes the synthesis of cardiolipin by transferring a phosphatidyl group from a second CDP-diacylglycerol to PG. It requires a divalent metal cation cofactor.

Reactions among these elements:
1. Dihydroxyacetone phosphate + NADH => Glycerol 3-phosphate + NAD; enzyme: Glycerol-3-phosphate dehydrogenase [NAD(+)], cytoplasmic (GPD1)

Proteins:
Glycerol-3-phosphate dehydrogenase [NAD(+)], cytoplasmic (GPD1, P21695); 1-Acyl-sn-glycerol-3-phosphate acyltransferase epsilon (AGPAT5, Q9NUQ2); Phosphatidate cytidylyltransferase 2 (CDS2, O95674); CDP-diacylglycerol--glycerol-3-phosphate 3-phosphatidyltransferase, mitochondrial (PGS1, Q32NB8); Phosphatidylglycerophosphatase and protein-tyrosine phosphatase 1 (PTPMT1, Q8WUK0); Cardiolipin synthase (CRLS1, Q9UJA2); Glycerol-3-phosphate acyltransferase

Genes in the diagram:
GPAM

Metabolites:
CDP-DG(i-16:0/a-25:0); Coenzyme A; Cytidine monophosphate; Cytidine triphosphate; Dihydroxyacetone phosphate; Glycerol 3-phosphate; Hydrogen Ion; Isohexadecanoyl-CoA; NAD; NADH; PG(16:0/16:0); Phosphate; Pyrophosphate; Tridecanoyl-CoA; Water

References:
PMID 16678169, PMID 21173190, PMID 22409430, PMID 16460752, PMID 24549054, PMID 7772607, PMID 14702039, PMID 17974005